Organism: Pseudomonas aeruginosa
Category: Metabolite Pathway / Metabolic
Propagated by homology from SMP0001670

Description:
Phospholipids are membrane components in P. aeruginosa. All phospholipids contain sn-glycerol-3-phosphate esterified with fatty acids at the sn-1 and sn-2 positions. The reaction starts from a glycerone phosphate (dihydroxyacetone phosphate) produced in glycolysis. The glycerone phosphate is transformed into an sn-glycerol 3-phosphate (glycerol 3 phosphate) by NADPH-driven glycerol-3-phosphate dehydrogenase. sn-Glycerol 3-phosphate is transformed to a 1-acyl-sn-glycerol 3-phosphate (lysophosphatidic acid). This can be achieved by an sn-glycerol-3-phosphate acyltransferase that interacts either with a long-chain acyl-CoA or with an acyl-[acp]. The 1-acyl-sn-glycerol 3-phosphate is transformed into a 1,2-diacyl-sn-glycerol 3-phosphate (phosphatidic acid) through a 1-acylglycerol-3-phosphate O-acyltransferase. This compound is then converted into a CPD-diacylglycerol through a CTP phosphatidate cytididyltransferase. CPD-diacylglycerol can be transformed either into an L-1-phosphatidylserine or an L-1-phosphatidylglycerol-phosphate through a phosphatidylserine synthase or a phosphatidylglycerophosphate synthase, respectively. The L-1-phosphatidylserine transforms into L-1-phosphatidylethanolamine through a phosphatidylserine decarboxylase. On the other hand, L-1-phosphatidylglycerol-phosphate gets transformed into an L-1-phosphatidyl-glycerol through a phosphatidylglycerophosphatase. These 2 products combine to produce a cardiolipin and an ethanolamine. The L-1 phosphatidyl-glycerol can also interact with cardiolipin synthase resulting in a glycerol and a cardiolipin.

Reactions:
1. Dihydroxyacetone phosphate + Hydrogen Ion + NADPH => NADP + Glycerol 3-phosphate; catalyst: glycerol-3-phosphate dehydrogenase (aerobic); EC 1.1.1.94
2. 9,10-Methylenehexadecanoyl-CoA + Glycerol 3-phosphate => Coenzyme A + LPA(17:0cycw7/0:0); catalyst: Glycerol-3-phosphate acyltransferase (plsB)
3. LPA(17:0cycw7/0:0) + 9,10-Methylenetetradecanoyl-CoA => Coenzyme A + PA(17:0cycw7/15:0cycw5)
4. Cytidine triphosphate + Hydrogen Ion + PA(17:0cycw7/15:0cycw5) => CDP-DG(17:0cycw7/15:0cycw5) + Pyrophosphate
5. L-Serine + CDP-DG(17:0cycw7/15:0cycw5) => Cytidine monophosphate + Hydrogen Ion + PS(17:0cycw7/15:0cycw5)
6. Hydrogen Ion + PS(17:0cycw7/15:0cycw5) => Carbon dioxide + PE(17:0cycw7/15:0cycw5); catalyst: Phosphatidylserine decarboxylase proenzyme (psd)
7. CDP-DG(17:0cycw7/15:0cycw5) + Glycerol 3-phosphate => Cytidine monophosphate + Hydrogen Ion + PGP(17:0cycw7/15:0cycw5); EC 2.7.8.5
8. Water + PGP(17:0cycw7/15:0cycw5) => PG(17:0cycw7/15:0cycw5) + Phosphate; catalyst: phosphatidylglycerophosphatase
9. 2 PG(17:0cycw7/15:0cycw5) => Glycerol + CL(17:0cycw7/15:0cycw5/17:0cycw7/15:0cycw5); catalyst: cardiolipin synthase (clsA); EC 2.7.8.-
10. PG(17:0cycw7/15:0cycw5) + PE(17:0cycw7/15:0cycw5) => Ethanolamine + CL(17:0cycw7/15:0cycw5/17:0cycw7/15:0cycw5)
11. LPA(17:0cycw7/0:0) + acyl-[acp] => a holo-[acyl-carrier protein] + PA(17:0cycw7/15:0cycw5); EC 2.3.1.51
12. acyl-[acp] + Glycerol 3-phosphate => LPA(17:0cycw7/0:0) + a holo-[acyl-carrier protein]; catalyst: Glycerol-3-phosphate acyltransferase (plsB); EC 2.3.1.15

Linked pathways:
Glycolysis and Pyruvate Dehydrogenase (SMP0000807) via Dihydroxyacetone phosphate

Proteins:
Cardiolipin synthase A (clsA, B7V5T6); acyl-[acp]; Phosphatidylserine decarboxylase proenzyme (psd, A6VD70); Glycerol-3-phosphate acyltransferase (plsB, B7V2U0)

Metabolites:
9,10-Methylenehexadecanoyl-CoA; 9,10-Methylenetetradecanoyl-CoA; CDP-DG(17:0cycw7/15:0cycw5); CL(17:0cycw7/15:0cycw5/17:0cycw7/15:0cycw5); Carbon dioxide; Coenzyme A; Cytidine monophosphate; Cytidine triphosphate; Dihydroxyacetone phosphate; Ethanolamine; Glycerol; Glycerol 3-phosphate; Hydrogen Ion; L-Serine; LPA(17:0cycw7/0:0); NADP; NADPH; PA(17:0cycw7/15:0cycw5); PE(17:0cycw7/15:0cycw5); PG(17:0cycw7/15:0cycw5); PGP(17:0cycw7/15:0cycw5); PS(17:0cycw7/15:0cycw5); Phosphate; Pyrophosphate; Water; a holo-[acyl-carrier protein]

References:
PMID 17038190, PMID 28767643, PMID 8654980, PMID 10984043, PMID 19047519

Pathway: Phospholipid Biosynthesis CL(17:0cycw7/15:0cycw5/17:0cycw7/15:0cycw5) (SMP0121980, PW123288)